Caprolactam degradation in Propionibacterium acnes TypeIA2 P.acn17
Subsystem of Path2Models BMID000000141752, a genome-scale metabolic model of Propionibacterium acnes TypeIA2 P.acn17. It holds 2 reactions and 1 gene.
The model assigns no subsystems; reactions are grouped by the KEGG pathway of their KEGG reaction, so a group may be only a fragment of its pathway. Arrows are two-way because the pipeline did not curate directions.

1. (3S)-3-hydroxyacyl-CoA hydro-lyase, EC 4.2.1.17
   H2O + 2,3-didehydroadipoyl-CoA ⇌ 3-hydroxyadipyl-CoA  (intracellular)
   Genes: TIA2EST22_09285
   KEGG R06942

2. (S)-3-hydroxyacyl-CoA:NAD+ oxidoreductase, EC 1.1.1.157, 1.1.1.35
   H(+) + NADH(2-) + 3-oxoadipyl-CoA(5-) ⇌ 3-hydroxyadipyl-CoA + NAD(+)  (intracellular)
   KEGG R06941